One subsystem of Path2Models BMID000000141777, a genome-scale metabolic model of Rhizobium sp. (strain NGR234): 4 reactions and 10 genes.
The model assigns no subsystems; reactions are grouped by the KEGG pathway of their KEGG reaction, so a group may be only a fragment of its pathway. Arrows are two-way because the pipeline did not curate directions.

- H(+) + L-dopa zwitterion <=> CO(2) + dopamine in the intracellular. 3,4-Dihydroxy-L-phenylalanine carboxy-lyase (EC 4.1.1.25, 4.1.1.28), encoded by NGR_b20140.
- H(+) + L-tyrosine zwitterion <=> CO(2) + tyramine in the intracellular. L-tyrosine carboxy-lyase (tyramine-forming) (EC 4.1.1.25, 4.1.1.28), encoded by NGR_b20140.
- 2-oxoglutarate + L-tyrosine zwitterion <=> 3-(4-hydroxyphenyl)pyruvate + L-glutamate in the intracellular. L-tyrosine:2-oxoglutarate aminotransferase (EC 2.6.1.1, 2.6.1.5, 2.6.1.57, 2.6.1.9), encoded by NGR_b01730 or NGR_c22760 or NGR_c32960 or NGR_c34380 or NGR_a01000 or NGR_c08100 or NGR_c27080 or NGR_c32780 or NGR_c36470.
- H(+) + H2O + dioxygen + L-tyrosine zwitterion <=> H(+) + NH4(+) + 3-(4-hydroxyphenyl)pyruvate + hydrogen peroxide in the intracellular. L-Tyrosine:oxygen oxidoreductase (deaminating) (EC 1.4.3.2), encoded by NGR_a01000 or NGR_b01730 or NGR_c08100 or NGR_c22760 or NGR_c27080 or NGR_c32780 or NGR_c32960 or NGR_c34380 or NGR_c36470.

Subsystem: Isoquinoline alkaloid biosynthesis